A KEGG organism pathway
Organism: Bradyrhizobium sp. BWA-3-5 (Prokaryotes > Bacteria > Alphaproteobacteria > Bradyrhizobium)
The steps and any description are KEGG's general ones. This genome's genes are matched to them by orthology.
Only part of this genome's gene assignments is listed here.

Reactions
- Nitrogen => Ammonia. 16 ATP + Nitrogen + 8 Reduced ferredoxin + 8 H+ + 16 H2O <=> 16 Orthophosphate + 16 ADP + 8 Oxidized ferredoxin + 2 Ammonia + Hydrogen (R05185, EC 1.18.6.1). Catalysed by nitrogenase molybdenum-iron protein alpha chain: nifD (RX331_26370), nifD (RX331_27110); nitrogenase iron protein NifH: nifH (RX331_26240), nifH (RX331_27030), nifH (RX331_38175).
- Nitrate <=> Nitrite. Nitrite + Acceptor + H2O <=> Nitrate + Reduced acceptor (R00798, EC 1.7.99.-). Catalysed by nitrate reductase (cytochrome): napA (RX331_00870).
- Nitrate => Nitrite. 2 Ferrocytochrome + Nitrate <=> 2 Ferricytochrome + Nitrite + H2O (R03071, EC 1.9.6.1). Catalysed by nitrate reductase (cytochrome): napA.
- L-Glutamate <=> Ammonia. L-Glutamate + NAD+ + H2O <=> 2-Oxoglutarate + Ammonia + NADH + H+ (R00243, EC 1.4.1.3). Catalysed by glutamate dehydrogenase (NAD(P)+): RX331_29030.
- L-Glutamate <=> Ammonia. L-Glutamate + NADP+ + H2O <=> 2-Oxoglutarate + Ammonia + NADPH + H+ (R00248, EC 1.4.1.13, 1.4.1.3). Catalysed by glutamate dehydrogenase (NAD(P)+): RX331_29030; glutamate synthase (NADPH) large chain: gltB (RX331_05475).
- L-Glutamine => L-Glutamate. 2 L-Glutamate + NADP+ <=> L-Glutamine + 2-Oxoglutarate + NADPH + H+ (R00114, EC 1.4.1.13). Catalysed by glutamate synthase (NADPH) large chain: gltB.
- CO2 => HCO3-. HCO3- + H+ <=> CO2 + H2O (R10092, EC 4.2.1.1). Catalysed by carbonic anhydrase: RX331_03410.
- HCO3- + Cyanate => Carbamate. Cyanate + H+ + HCO3- <=> CO2 + Carbamate (R03546, EC 4.2.1.104). Catalysed by cyanate lyase: cynS (RX331_13915).

Other genes on the map
- ntrB (RX331_13905): nitrate/nitrite transport system permease protein [K15577]
- ntrB (RX331_29225): nitrate/nitrite transport system permease protein [K15577]

The pathway described above: Nitrogen metabolism - Bradyrhizobium sp. BWA-3-5
KEGG pathway brab00910
Class: Metabolism > Energy metabolism

The biological process of the nitrogen cycle is a complex interplay among different microorganisms catalyzing different reactions, where nitrogen is found in various oxidation states ranging from +5 in nitrate to -3 in ammonia. The core nitrogen cycle involves four reduction pathways and two oxidation pathways. Nitrogen fixation is the process of reducing atmospheric molecular nitrogen to ammonia, a biologically useful reduced form incorporated into amino acids and other vital compounds. The ability of fixing atmospheric nitrogen by the nitrogenase enzyme complex is present in restricted prokaryotes (diazotrophs). The other reduction pathways are assimilatory nitrate reduction and dissimilatory nitrate reduction both for conversion to ammonia, and denitrification. Denitrification is a respiration in which nitrate or nitrite is reduced as a terminal electron acceptor under low oxygen or anoxic conditions, producing gaseous nitrogen compounds (N2, NO and N2O) to the atmosphere. The two oxidation pathways are nitrification and anaerobic ammonium oxidation (anammox). Nitrification is the oxidation of ammonia (NH3) with oxygen into nitrite followed by the oxidation of nitrite into nitrate. The first step is performed by ammonia-oxidizing microorganisms (e.g., Nitrosomonas and Nitrosococcus) and the second step by nitrite-oxidizing microorganisms (e.g., Nitrobacter). Anammox is a biochemical process of oxidizing ammonium (NH4+) into dinitrogen gas (N2) using nitrite as an electron acceptor. It occurs in the anammoxosome, a membrane bound compartment inside the cytoplasm, of anammox bacteria (e.g., Planctomycetes).
